# Cardiolipin Biosynthesis CL(18:2(9Z,12Z)/18:1(9Z)/22:5(4Z,7Z,10Z,13Z,16Z)/22:5(7Z,10Z,13Z,16Z,19Z)) (SMP0071278, PW072294)

Organism: Mus musculus
Category: Metabolic
Propagated by homology from PW030259

## Description
Cardiolipin (CL) is an important component of the inner mitochondrial membrane where it constitutes about 20% of the total lipid composition. It is essential for the optimal function of numerous enzymes that are involved in mitochondrial energy metabolism (Wikipedia). Cardiolipin biosynthesis occurs mainly in the mitochondria, but there also exists an alternative synthesis route for CDP-diacylglycerol that takes place in the endoplasmic reticulum. This second route may supplement this pathway. All membrane-localized enzymes are coloured dark green in the image. First, dihydroxyacetone phosphate (or glycerone phosphate) from glycolysis is used by the cytosolic enzyme glycerol-3-phosphate dehydrogenase [NAD(+)] to synthesize sn-glycerol 3-phosphate. Second, the mitochondrial outer membrane enzyme glycerol-3-phosphate acyltransferase esterifies an acyl-group to the sn-1 position of sn-glycerol 3-phosphate to form 1-acyl-sn-glycerol 3-phosphate (lysophosphatidic acid or LPA). Third, the enzyme 1-acyl-sn-glycerol-3-phosphate acyltransferase converts LPA into phosphatidic acid (PA or 1,2-diacyl-sn-glycerol 3-phosphate) by esterifying an acyl-group to the sn-2 position of the glycerol backbone. PA is then transferred to the inner mitochondrial membrane to continue cardiolipin synthesis. Fourth, magnesium-dependent phosphatidate cytidylyltransferase catalyzes the conversion of PA into CDP-diacylglycerol. Fifth, CDP-diacylglycerol--glycerol-3-phosphate 3-phosphatidyltransferase synthesizes phosphatidylglycerophosphate (PGP). Sixth, phosphatidylglycerophosphatase and protein-tyrosine phosphatase dephosphorylates PGP to form phosphatidylglycerol (PG). Last, cardiolipin synthase catalyzes the synthesis of cardiolipin by transferring a phosphatidyl group from a second CDP-diacylglycerol to PG. It requires a divalent metal cation cofactor.

## Proteins
Glycerol-3-phosphate acyltransferase 1, mitochondrial (Gpam, Q61586); Phosphatidylglycerophosphatase and protein-tyrosine phosphatase 1 (Ptpmt1, Q66GT5); CDP-diacylglycerol--glycerol-3-phosphate 3-phosphatidyltransferase, mitochondrial (Pgs1, Q8BHF7); Phosphatidate cytidylyltransferase 2 (Cds2, Q99L43); 1-acyl-sn-glycerol-3-phosphate acyltransferase epsilon (Agpat5, Q9D1E8); Cardiolipin synthase (CMP-forming) (Crls1, Q80ZM8); Glycerol-3-phosphate dehydrogenase [NAD(+)], cytoplasmic (Gpd1, P13707)

## Metabolites
CDP-DG(18:2(9Z,12Z)/18:1(9Z)); CDP-DG(22:5(4Z,7Z,10Z,13Z,16Z)/22:5(7Z,10Z,13Z,16Z,19Z)); CL(18:2(9Z,12Z)/18:1(9Z)/22:5(4Z,7Z,10Z,13Z,16Z)/22:5(7Z,10Z,13Z,16Z,19Z)); Coenzyme A; Cytidine monophosphate; Cytidine triphosphate; Dihydroxyacetone phosphate; Glycerol 3-phosphate; Hydrogen Ion; LPA(18:2(9Z,12Z)/0:0); Linoleoyl-CoA; NAD; NADH; Oleoyl-CoA; PA(18:2(9Z,12Z)/18:1(9Z)); PG(18:2(9Z,12Z)/18:1(9Z)); PGP(18:2(9Z,12Z)/18:1(9Z)); Phosphate; Pyrophosphate; Water

## Reactions
1. NADH + Dihydroxyacetone phosphate + Hydrogen Ion => NAD + Glycerol 3-phosphate; catalyst: Glycerol-3-phosphate dehydrogenase [NAD(+)], cytoplasmic (Gpd1)
2. Linoleoyl-CoA + Glycerol 3-phosphate => Coenzyme A + LPA(18:2(9Z,12Z)/0:0); catalyst: Glycerol-3-phosphate acyltransferase 1, mitochondrial (Gpam)
3. Oleoyl-CoA + LPA(18:2(9Z,12Z)/0:0) => Coenzyme A + PA(18:2(9Z,12Z)/18:1(9Z)); catalyst: 1-acyl-sn-glycerol-3-phosphate acyltransferase epsilon (Agpat5)
4. Transport: PA(18:2(9Z,12Z)/18:1(9Z)) [Mitochondrial Outer Membrane] => PA(18:2(9Z,12Z)/18:1(9Z)) [Mitochondrial Inner Membrane]
5. Cytidine triphosphate + PA(18:2(9Z,12Z)/18:1(9Z)) => CDP-DG(18:2(9Z,12Z)/18:1(9Z)) + Pyrophosphate; catalyst: Phosphatidate cytidylyltransferase 2 (Cds2); EC 2.7.7.41
6. CDP-DG(18:2(9Z,12Z)/18:1(9Z)) + Glycerol 3-phosphate => Cytidine monophosphate + PGP(18:2(9Z,12Z)/18:1(9Z)); catalyst: CDP-diacylglycerol--glycerol-3-phosphate 3-phosphatidyltransferase, mitochondrial (Pgs1); EC 2.7.8.5
7. Water + PGP(18:2(9Z,12Z)/18:1(9Z)) => PG(18:2(9Z,12Z)/18:1(9Z)) + Phosphate; catalyst: Phosphatidylglycerophosphatase and protein-tyrosine phosphatase 1 (Ptpmt1)
8. PG(18:2(9Z,12Z)/18:1(9Z)) + CDP-DG(22:5(4Z,7Z,10Z,13Z,16Z)/22:5(7Z,10Z,13Z,16Z,19Z)) => CL(18:2(9Z,12Z)/18:1(9Z)/22:5(4Z,7Z,10Z,13Z,16Z)/22:5(7Z,10Z,13Z,16Z,19Z)) + Cytidine monophosphate; catalyst: Cardiolipin synthase (CMP-forming) (Crls1)

## Linked pathways
Glycolysis via Dihydroxyacetone phosphate

## References
PMID 22409430